Cardiolipin Biosynthesis CL(12:0/14:1(9Z)/15:1(9Z)/27:1(9Z)) (PW006637)

Organism: Saccharomyces cerevisiae S288C
Source: YMDB

Proteins
Probable 1-acyl-sn-glycerol-3-phosphate acyltransferase (SLC1, YDL052C, P33333); Glycerol-3-phosphate O-acyltransferase 1 (GPT1, YBL011W, P32784); Glycerol-3-phosphate O-acyltransferase 2 (GPT2, YKR067W, P36148); Lysophospholipid acyltransferase (ALE1, YOR175C, Q08548); CDP-diacylglycerol--glycerol-3-phosphate 3-phosphatidyltransferase (PGS1, YCL004W, P25578); Phosphatidate cytidylyltransferase (CDS1, YBR029C, P38221); Cardiolipin synthase (CRD1, YDL142C, Q07560); Lipase 5 (TGL5, YOR081C, Q12043); Lipase 4 (TGL4, YKR089C, P36165); Phosphatidylglycerophosphatase GEP4, mitochondrial (GEP4, YHR100C, P38812); Taz1p (N1NWI7); Cld1p (N1P9W4); Mitochondrial distribution and morphology protein 35 (MDM35, YKL053C-A, O60200); Mitochondrial distribution and morphology protein 10 (MDM10, YAL010C, P18409); Maintenance of mitochondrial morphology protein 1 (MMM1, YLL006W, P41800); Mitochondrial distribution and morphology protein 34 (MDM34, YGL219C, P53083); Phosphatidate cytidylyltransferase, mitochondrial (TAM41, YGR046W, P53230); Protein UPS1, mitochondrial (UPS1, YLR193C, Q05776); Lysophosphatidic acid:oleoyl-CoA acyltransferase 1 (LOA1, YPR139C, Q06508); Mitochondrial distribution and morphology protein 12 (MDM12, YOL009C, Q92328)

Metabolites
Coenzyme A; Glycerol 3-phosphate; Pyrophosphate; LPA(16:0/0:0); Cytidine triphosphate; Palmityl-CoA; Dihydroxyacetone phosphate; Cytidine monophosphate; NADPH; NADP; hexadec-2-enoyl-CoA; palmitoyl-CoA; hydron; water; phosphate; PA(16:0/16:1(9Z)); CL(12:0/14:1(9Z)/15:1(9Z)/27:1(9Z)); 1-MLCL(0:0/16:0/16:0/16:0); 2-MLCL(16:0/16:0/16:0/0:0); CDP-DG(12:0/14:1(9Z)); CDP-DG(15:1(9Z)/27:1(9Z)); PA(12:0/14:1(9Z)); PGP(16:0/16:0); PG(16:0/16:0); Glycerone phosphate

Reactions of these enzymes among the pathway's metabolites
1. PA(12:0/14:1(9Z)) + Hydrogen Ion + Cytidine triphosphate => Pyrophosphate + CDP-DG(12:0/14:1(9Z)); enzyme: Phosphatidate cytidylyltransferase (CDS1), Phosphatidate cytidylyltransferase, mitochondrial (TAM41)
2. CDP-DG(12:0/14:1(9Z)) + Glycerol 3-phosphate => PGP(16:0/16:0) + Hydrogen Ion + Cytidine monophosphate; enzyme: CDP-diacylglycerol--glycerol-3-phosphate 3-phosphatidyltransferase (PGS1)
3. PGP(16:0/16:0) + water => phosphate + PG(16:0/16:0); enzyme: Phosphatidylglycerophosphatase GEP4, mitochondrial (GEP4)
4. PG(16:0/16:0) + CDP-DG(15:1(9Z)/27:1(9Z)) => Cytidine monophosphate + Hydrogen Ion + CL(12:0/14:1(9Z)/15:1(9Z)/27:1(9Z)); enzyme: Cardiolipin synthase (CRD1)
5. CL(12:0/14:1(9Z)/15:1(9Z)/27:1(9Z)) => 1-MLCL(0:0/16:0/16:0/16:0); enzyme: Cld1p (N1P9W4)
6. 2-MLCL(16:0/16:0/16:0/0:0) => CL(12:0/14:1(9Z)/15:1(9Z)/27:1(9Z)); enzyme: Taz1p (N1NWI7)